One carbon pool by folate in Sutterella parvirubra (metagenomic species pangenome msp_0801)
Subsystem of Gut microbiome atlas model msp_0801, a genome-scale metabolic model of Sutterella parvirubra (metagenomic species pangenome msp_0801). It holds 14 reactions.
The model file names no subsystems; reactions are grouped by the subsystem or pathway that their identifiers have in BiGG, VMH, KEGG or MetaCyc, so a group may be only a fragment of its pathway.

1. 5,6,7,8-Tetrahydrofolate:NAD+ oxidoreductase (rxn00684), EC 1.5.1.3
   NADH + H+ + Dihydrofolate => NAD + Tetrahydrofolate  (cytosol)

2. Formate:tetrahydrofolate ligase (ADP-forming) (rxn00690), EC 3.5.4.9, 6.3.4.3
   ATP + Formate + Tetrahydrofolate => ADP + Phosphate + 10-Formyltetrahydrofolate  (cytosol)

3. 5,10-Methenyltetrahydrofolate 5-hydrolase(decyclizing) (rxn01211), EC 3.5.4.9, 6.3.4.3
   H2O + 5-10-Methenyltetrahydrofolate <=> H+ + 10-Formyltetrahydrofolate  (cytosol)

4. 10-Formyltetrahydrofolate:L-methionyl-tRNA N-formyltransferase (rxn06538), EC 2.1.2.9
   10-Formyltetrahydrofolate + L-Methionyl-tRNA => H+ + Tetrahydrofolate + N-Formylmethionyl-tRNA  (cytosol)

5. dihydrofolate reductase (rxn12649), EC 1.5.1.3
   2 NADP + Tetrahydrofolate => 2 NADPH + 2 H+ + Folate  (cytosol)

6. 5,6,7,8-Tetrahydrofolate:NAD+ oxidoreductase (rxn14120), EC 1.5.1.3
   2 NAD + Tetrahydrofolate <=> 2 NADH + 2 H+ + Folate  (cytosol)

7. 5,6,7,8-Tetrahydrofolate:NADP+ oxidoreductase (rxn00686), EC 1.5.1.3
   NADPH + H+ + Dihydrofolate => NADP + Tetrahydrofolate  (cytosol)

8. 5,10-methylenetetrahydrofolate:NADP+ oxidoreductase (rxn00907), EC 1.5.1.5
   NADP + 5-10-Methylenetetrahydrofolate <=> NADPH + 5-10-Methenyltetrahydrofolate  (cytosol)

9. rxn03005, EC 2.1.2.2
   H2O + 5-10-Methenyltetrahydrofolate + GAR => 2 H+ + Tetrahydrofolate + N-Formyl-GAR  (cytosol)

10. 5-methyltetrahydrofolate:NADP+ oxidoreductase (rxn00910), EC 1.5.1.20, 1.7.99.5
   NADPH + H+ + 5-10-Methylenetetrahydrofolate => NADP + 5-Methyltetrahydrofolate  (cytosol)

11. Dihydrofolate:NAD+ oxidoreductase (rxn01601), EC 1.5.1.3
   NAD + Dihydrofolate => NADH + H+ + Folate  (cytosol)

12. Dihydrofolate:NADP+ oxidoreductase (rxn01602), EC 1.5.1.3
   NADP + Dihydrofolate => NADPH + H+ + Folate  (cytosol)

13. 5-Formyltetrahydrofolate cyclo-ligase (ADP-forming) (rxn01653), EC 6.3.3.2
   ATP + 5-Formyltetrahydrofolate => ADP + Phosphate + 5-10-Methenyltetrahydrofolate  (cytosol)

14. 5-methyltetrahydrofolate:NAD+ oxidoreductase (rxn04954), EC 1.5.1.20
   NADH + H+ + 5-10-Methylenetetrahydrofolate => NAD + 5-Methyltetrahydrofolate  (cytosol)